Pyruvate metabolism in Klebsiella oxytoca CAV1374
Subsystem of EMBL GEMs Klebsiella oxytoca CAV1374, a genome-scale metabolic model of Klebsiella oxytoca CAV1374. It holds 14 reactions and 37 genes.
The model file names no subsystems; reactions are grouped by the subsystem or pathway that their identifiers have in BiGG, VMH, KEGG or MetaCyc, so a group may be only a fragment of its pathway.

1. Acetate kinase (ACKr), EC 2.7.2.15
   Acetate + ATP ⇌ Acetyl phosphate + ADP  (cytosol)
   Genes: WP_004123156.1 or WP_004852102.1

2. Phosphotransacetylase (PTAr), EC 2.3.1.8
   Acetyl-CoA + Phosphate ⇌ Acetyl phosphate + CoA  (cytosol)
   Genes: WP_014230257.1 or WP_032750862.1

3. Acetyl-CoA synthetase (ACS), EC 6.2.1.1
   Acetate + ATP + CoA → Acetyl-CoA + AMP + Diphosphate  (cytosol)
   Genes: WP_047724829.1

4. Acetaldehyde dehydrogenase (acetylating) (ACALD), EC 1.2.1.10
   Acetaldehyde + CoA + NAD+ ⇌ Acetyl-CoA + H+ + NADH  (cytosol)
   Genes: WP_004132197.1 or WP_025108198.1 or WP_047724627.1

5. Acetaldehyde dehydrogenase (ADHEr)
   Acetyl-CoA + 2 H+ + 2 NADH → CoA + Ethanol + 2 NAD+  (cytosol)
   Genes: WP_004132197.1

6. Alcohol dehydrogenase (ethanol) (ALCD2x), EC 1.1.1.71
   Ethanol + NAD+ ⇌ Acetaldehyde + H+ + NADH  (cytosol)
   Genes: WP_004120604.1 or WP_004132197.1 or WP_014229209.1 or WP_017384070.1 or WP_023280857.1 or WP_025106558.1 or WP_032694203.1 or WP_047724629.1

7. Alcohol dehydrogenase  reverse rxn  acetaldehyde   ethanol (ALCD2ir), EC 1.1.1.71
   Acetaldehyde + H+ + NADH → Ethanol + NAD+  (cytosol)
   Genes: WP_004120604.1 or WP_023280857.1 or WP_032694203.1

8. Aldose reductase (acetol) (ALR3)
   Acetol + H+ + NADPH → (S)-Propane-1,2-diol + NADP+  (cytosol)
   Genes: WP_025107424.1

9. (S)-Malate:(acceptor) oxidoreductase (DMALRED), EC 1.1.5.4
   FAD + L-Malate → FADH2 + Oxaloacetate  (cytosol)
   Genes: WP_047723734.1

10. Oxaloacetate decarboxylase (OAADC), EC 4.1.1.3
   H+ + Oxaloacetate → CO2 + Pyruvate  (cytosol)
   Genes: WP_047723547.1 or (WP_032751491.1 and WP_047724533.1 and WP_071846058.1)

11. D-lactate dehydrogenase (LDH_D), EC 1.1.1.28
   D-Lactate + NAD+ ⇌ H+ + NADH + Pyruvate  (cytosol)
   Genes: EL226_RS16750 or WP_047723245.1

12. Pyruvate formate lyase (PFL), EC 2.3.1.54
   CoA + Pyruvate → Acetyl-CoA + Formate  (cytosol)
   Genes: (grcA and WP_004871674.1) or (WP_004871674.1 and WP_014228637.1) or (WP_014228783.1 and WP_032719716.1) or (WP_016807794.1 and WP_047724631.1) or (grcA and WP_004871674.1 and WP_014228637.1)

13. Pyruvate flavodoxin oxidoreductase (PFOR), EC 1.2.7.-, 1.2.7.1
   CoA + H+ + Pyruvate + Flavodoxin (oxidized) - obsolete → Acetyl-CoA + CO2 + Flavodoxin (reduced) - obsolete  (cytosol)
   Genes: (WP_014226792.1 and WP_032750138.1) or (WP_014226793.1 and WP_047723716.1) or (WP_014837820.1 and WP_032750138.1) or (WP_025107735.1 and WP_032750138.1) or (WP_047723716.1 and WP_047724772.1)

14. Pyruvate synthase (POR5)
   CoA + 2 Flavodoxin semi oxidized + Pyruvate → Acetyl-CoA + CO2 + 2 Flavodoxin reduced + H+  (cytosol)
   Genes: (WP_014226792.1 and WP_032750138.1) or (WP_014837820.1 and WP_032750138.1) or (WP_025107735.1 and WP_032750138.1)

Genes: WP_004132197.1, WP_025108198.1, WP_047724627.1, WP_004123156.1, WP_004852102.1, WP_047724829.1, WP_004120604.1, WP_023280857.1, WP_032694203.1, WP_014229209.1, WP_017384070.1, WP_025106558.1, WP_047724629.1, WP_025107424.1, WP_047723734.1, EL226_RS16750, WP_047723245.1, WP_047723547.1, WP_032751491.1, WP_047724533.1, WP_071846058.1, grcA, WP_004871674.1, WP_014228637.1, WP_014228783.1, WP_032719716.1, WP_016807794.1, WP_047724631.1, WP_014226792.1, WP_032750138.1, WP_014226793.1, WP_047723716.1, WP_014837820.1, WP_025107735.1, WP_047724772.1, WP_014230257.1, WP_032750862.1